Polyketide sugar unit biosynthesis in Blattabacterium sp. (Mastotermes darwiniensis) str. MADAR
Subsystem of Path2Models BMID000000141697, a genome-scale metabolic model of Blattabacterium sp. (Mastotermes darwiniensis) str. MADAR. It holds 1 reaction and 1 gene.
The model assigns no subsystems; reactions are grouped by the KEGG pathway of their KEGG reaction, so a group may be only a fragment of its pathway. Arrows are two-way because the pipeline did not curate directions.

- H(+) + diphosphate(3-) + dTDP-alpha-D-glucose <=> H(+) + dTTP(3-) + alpha-D-glucose 1-phosphate(2-) in the intracellular. dTTP:alpha-D-glucose-1-phosphate thymidylyltransferase (EC 2.7.7.24, 2.7.7.33), encoded by MADAR_031.